Phenylobacterium-zucineum (paromita98/RECONSTRUCTION-OF-GENOME-SCALE-METABOLIC-MODEL): 4-nitrophenol degradation II
Organism: Phenylobacterium zucineum
3 reactions and 6 genes.

reaction | equation | compartment | EC | gene rule | PMID
3-oxoadipate:NAD+ oxidoreductase | H+ + NADH + Maleylacetate → NAD + 3-Oxoadipate | cytosol | 1.3.1.32 | NC_011144_1_1842052_1843425 or NC_011144_1_202671_204122 or NC_011144_1_2230139_2228661 or NC_011144_1_2233735_2232314 or NC_011144_1_2827533_2826115 or NC_011144_1_3263137_3261725 | -
3-oxoadipate:NADP+ oxidoreductase | H+ + NADPH + Maleylacetate → NADP + 3-Oxoadipate | cytosol | 1.3.1.32 | NC_011144_1_1842052_1843425 or NC_011144_1_202671_204122 or NC_011144_1_2230139_2228661 or NC_011144_1_2233735_2232314 or NC_011144_1_2827533_2826115 or NC_011144_1_3263137_3261725 | -
maleylacetate reductase | H+ + NADH + 5-Methylmaleylacetate → NAD + 2-Methyl-3-oxoadipate | cytosol | 1.3.1.32 | NC_011144_1_1842052_1843425 or NC_011144_1_202671_204122 or NC_011144_1_2230139_2228661 or NC_011144_1_2233735_2232314 or NC_011144_1_2827533_2826115 or NC_011144_1_3263137_3261725 | -

Genes: NC_011144_1_1842052_1843425, NC_011144_1_202671_204122, NC_011144_1_2230139_2228661, NC_011144_1_2233735_2232314, NC_011144_1_2827533_2826115, NC_011144_1_3263137_3261725